Reactions with no subsystem in an organism or community that the file does not name
Subsystem of SRR9222112.asm1 (Gibbons-Lab/2021_microbiome_course_data), a genome-scale metabolic model of an organism or community that the file does not name. It holds 35 reactions and 24 genes.

reaction | equation | compartment | EC | gene rule | PMID
AALDH: Aryl alcohol dehydrogenase | NADH + Phenylacetaldehyde ⇌ NAD+ + Phenylethyl alcohol | cytosol | - | - | -
ADPDS: Acetyl diaminopimelate deacetylase | N6 Acetyl LL 2 6 diaminoheptanedioate + H2O + H+ → LL-2,6-Diaminoheptanedioate + Acetate | cytosol | - | k79_44_99 | -
METB2: Metb1 (rev) | O Acetyl L homoserine + L-Cysteine ⇌ Acetate + L-Cystathionine + H+ | cytosol | - | - | -
ADSELR: Phosphoadenylyl selenate reductase  thioredoxin | 3'-Phosphoadenylylselenate + Reduced thioredoxin → 2 H+ + Adenosine 3',5'-bisphosphate + Selenite + Oxidized thioredoxin | cytosol | - | k79_122_62 or k79_153_9 | -
AIRCra: Phosphoribosylaminoimidazole carboxylase | 5-amino-1-(5-phospho-D-ribosyl)imidazole + ATP + CO2 + H2O → 5-Carboxyamino-1-(5-phospho-D-ribosyl)imidazole + ADP + 2 H+ + Phosphate | cytosol | - | k79_43_77 | -
AIRCrb: Phosphoribosylaminoimidazole carboxymutase | 5-Carboxyamino-1-(5-phospho-D-ribosyl)imidazole → 5-amino-1-(5-phospho-D-ribosyl)imidazole-4-carboxylate | cytosol | - | k79_43_76 | -
CTPS1_2: CTP synthase (NH3) | ATP + Ammonia + UTP → ADP + CTP + H+ + Phosphate | cytosol | - | k79_22_1 | -
Growth: Biomass reaction | 0.000223 10-Formyltetrahydrofolate + 0.513689 L-Alanine + 0.000223 S-Adenosyl-L-methionine + 0.295792 L-Arginine + 0.241055 L-Asparagine + 0.241055 L-Aspartate + 54.1248 ATP + 0.005205 Calcium + 0.005205 Chloride + 0.000576 CoA + 0.0001 Co2+ + 0.133508 CTP + 0.000709 Copper + 0.09158 L-Cysteine + 0.026166 DATP + 0.027017 DCTP + 0.027017 DGTP + 0.026166 DTTP + 0.000223 FAD + 0.006715 Fe2+ + 0.007808 Iron (Fe3+) + 0.26316 L-Glutamine + 0.26316 L-Glutamate + 0.612638 Glycine + 0.215096 GTP + 48.6015 H2O + 0.094738 L-Histidine + 0.290529 L-Isoleucine + 0.195193 Potassium + 0.450531 L-Leucine + 0.343161 L-Lysine + 0.153686 L-Methionine + 0.008675 Magnesium + 0.000223 5,10-Methylenetetrahydrofolate + 0.000691 Manganese + 0.0001 Menaquinol 8 + 0.001831 NAD+ + 0.000447 NADP+ + 0.185265 L-Phenylalanine + 0.221055 L-Proline + 0.000223 Pyridoxal 5'-phosphate + 0.000223 Riboflavin C17H20N4O6 + 0.215792 L-Serine + 0.004338 Sulfate + 0.000223 5,6,7,8-Tetrahydrofolate + 0.000223 Thiamine diphosphate + 0.253687 L-Threonine + 0.056843 L-Tryptophan + 0.137896 L-Tyrosine + 0.1 Undecaprenyl-diphospho-N-acetylmuramoyl-(N-acetylglucosamine)-L-ala-D-glu-meso-2,6-diaminopimeloyl-D-ala-D-ala + 0.144104 UTP + 0.423162 L-Valine + 0.000341 Zinc → 53.95 ADP + 53.95 H+ + 53.9457 Phosphate + 0.773903 Diphosphate | cytosol | - | - | -
FGFT | N2-Formyl-N1-(5-phospho-D-ribosyl)glycinamide + 2 H+ + 5,6,7,8-Tetrahydrofolate → N1-(5-Phospho-D-ribosyl)glycinamide + H2O + 5,10-Methenyltetrahydrofolate | cytosol | - | k79_43_82 | -
FRDx: Fumarate reductase NADH | Fumarate + H+ + NADH → NAD+ + Succinate | cytosol | - | k79_152_64 | -
GALM: Aldose 1 epimerase | D-Galactose ⇌ Alpha D galactose | cytosol | - | - | -
GALK2: Galactokinase | Alpha D galactose + ATP → ADP + Alpha-D-Galactose 1-phosphate + H+ | cytosol | - | k79_17_47 | -
GLNS_1: Glutamine synthetase | ATP + L-Glutamate + Ammonia → ADP + L-Glutamine + Phosphate | cytosol | - | k79_44_71 | -
GLUTRS_2: Glutamyl tRNA synthetase | ATP + L-Glutamate + TRNA (Glu) → AMP + L-Glutamyl-tRNA(Glu) + Diphosphate | cytosol | - | k79_127_10 | -
GRXR: Glutaredoxin reductase | Glutaredoxin (oxidized) + 2 Reduced glutathione → Glutaredoxin (reduced) + Oxidized glutathione | cytosol | 1.8.4.2 | - | -
H2CO3D2: Carboxylic acid dissociation | H+ + Bicarbonate ⇌ Carbonic acid | cytosol | - | none (spontaneous) | -
HMBS_1: Hydroxymethylbilane synthase | H2O + 4 Porphobilinogen → 4 H+ + Hydroxymethylbilane + 4 Ammonia | cytosol | - | k79_54_4 | -
MECDPDH3_syn: 2C-methyl-D-erythritol 2,4 cyclodiphosphate dehydratase (FRDX) | 2-C-methyl-D-erythritol 2,4-cyclodiphosphate + 2 Reduced ferredoxin + H+ → 2 Oxidized ferredoxin + 1-hydroxy-2-methyl-2-(E)-butenyl 4-diphosphate + H2O | cytosol | - | k79_141_59 | -
NADHPO: NADH peroxidase | Hydrogen peroxide + H+ + NADH → 2 H2O + NAD+ | cytosol | 1.11.1.1 | k79_146_1 or (k79_30_155 and k79_84_63) | -
NOR_syn_1: Ferredoxin-Nitrite Reductase | 6 Reduced ferredoxin + 7 H+ + Nitrite → 6 Oxidized ferredoxin + 2 H2O + Ammonia | cytosol | - | k79_152_58 | -
NOX: NADH oxidase | H+ + NADH + O2 → Hydrogen peroxide + NAD+ | cytosol | 1.6.3.1, 1.6.3.3 | k79_122_69 or k79_146_1 or (k79_17_40 and k79_17_41) | -
PREN: Prenyl transferase | Farnesyl diphosphate + 4 Isopentenyl diphosphate → All-trans-Heptaprenyl diphosphate + 4 Diphosphate | cytosol | - | k79_109_78 | -
PSTA: Phosphoserine aminotransferase | 3-Phosphohydroxypyruvate + L-Glutamate ⇌ 2-Oxoglutarate + O-Phospho-L-serine | cytosol | - | k79_43_85 | -
PSP_1: O-phospho-L-serine phosphohydrolase | H2O + O-Phospho-L-serine → Phosphate + L-Serine | cytosol | - | - | -
THRD_L_1: L-threonine deaminase | L-Threonine → 2-Oxobutanoate + H+ + Ammonia | cytosol | - | k79_127_15 | -
aratyr1: Aromatic amino acid aminotransferase tyrosine | 4-Methyl-2-oxopentanoate + L-Tyrosine ⇌ 3-(4-Hydroxyphenyl)pyruvate + L-Leucine | cytosol | - | k79_134_121 | -
aratyr2: Aromatic amino acid aminotransferase tyrosine | (S)-3-Methyl-2-oxopentanoate + L-Tyrosine ⇌ 3-(4-Hydroxyphenyl)pyruvate + L-Isoleucine | cytosol | - | k79_134_121 | -
aratyr3: Aromatic amino acid aminotransferase tyrosine | Phenylpyruvate + L-Tyrosine ⇌ 3-(4-Hydroxyphenyl)pyruvate + L-Phenylalanine | cytosol | - | k79_134_121 | -
aratyr4: Aromatic amino acid aminotransferase tyrosine | Indolepyruvate + L-Tyrosine ⇌ 3-(4-Hydroxyphenyl)pyruvate + L-Tryptophan | cytosol | - | k79_134_121 | -
araphe3: Aromatic amino acid aminotransferase phenylalanine | Indolepyruvate + L-Phenylalanine ⇌ Phenylpyruvate + L-Tryptophan | cytosol | - | k79_134_121 | -
araphe1: Aromatic amino acid aminotransferase phenylalanine | 4-Methyl-2-oxopentanoate + L-Phenylalanine ⇌ L-Leucine + Phenylpyruvate | cytosol | - | k79_134_121 | -
aratry1: Aromatic amino acid aminotransferase tryptophan | 4-Methyl-2-oxopentanoate + L-Tryptophan ⇌ Indolepyruvate + L-Leucine | cytosol | - | k79_134_121 | -
aratry2: Aromatic amino acid aminotransferase tryptophan | (S)-3-Methyl-2-oxopentanoate + L-Tryptophan ⇌ L-Isoleucine + Indolepyruvate | cytosol | - | k79_134_121 | -
araphe2: Aromatic amino acid aminotransferase phenylalanine | (S)-3-Methyl-2-oxopentanoate + L-Phenylalanine ⇌ L-Isoleucine + Phenylpyruvate | cytosol | - | k79_134_121 | -
ANSN: Anthranilate synthase (NH3) | Chorismate + Ammonia → Anthranilate + H2O + Pyruvate | cytosol | - | - | -

Genes: k79_44_99, k79_122_62, k79_153_9, k79_43_77, k79_43_76, k79_22_1, k79_43_82, k79_152_64, k79_17_47, k79_44_71, k79_127_10, k79_54_4, k79_141_59, k79_146_1, k79_30_155, k79_84_63, k79_152_58, k79_122_69, k79_17_40, k79_17_41, k79_109_78, k79_43_85, k79_127_15, k79_134_121